Organism: Rattus norvegicus
Category: Metabolic

Summary
A triglyceride (TG, triacylglycerol, TAG, or triacylglyceride) is an ester derived from glycerol and three fatty acids. Triglycerides are the main constituents of body fat in humans and other animals, as well as vegetable fat. They are also present in the blood to enable the bidirectional transference of adipose fat and blood glucose from the liver, and are a major component of human skin oils (Wikipedia). De novo biosynthesis of triglycerides is also known as the phosphatidic acid pathway, and it is mainly associated with the liver and adipose tissue. All membrane-localized enzymes are coloured dark green in the image. First, dihydroxyacetone phosphate (or glycerone phosphate) from glycolysis is used by the cytosolic enzyme glycerol-3-phosphate dehydrogenase [NAD(+)] to synthesize sn-glycerol 3-phosphate. Second, the mitochondrial outer membrane enzyme glycerol-3-phosphate acyltransferase esterifies an acyl-group to the sn-1 position of sn-glycerol 3-phosphate to form 1-acyl-sn-glycerol 3-phosphate (lysophosphatidic acid or LPA). The next three steps are localized to the endoplasmic reticulum membrane. The enzyme 1-acyl-sn-glycerol-3-phosphate acyltransferase converts LPA into phosphatidic acid (1,2-diacyl-sn-glycerol 3-phosphate) by esterifying an acyl-group to the sn-2 position of the glycerol backbone. Next, magnesium-dependent phosphatidate phosphatase catalyzes the conversion of phosphatidic acid into diacylglycerol. Last, the enzyme diacylglycerol O-acyltransferase synthesizes triacylglycerol from diacylglycerol and a fatty acyl-CoA.

Proteins
Glycerol-3-phosphate dehydrogenase [NAD(+)] (Gpd1l, D3ZAP9); Glycerol-3-phosphate acyltransferase 2, mitochondrial (Gpat2, D3ZI76); 1-acylglycerol-3-phosphate O-acyltransferase 1; Lipin 2; Diacylglycerol O-acyltransferase 1 (Dgat1, Q9ERM3)

Metabolites
Anteisoheneicosanoyl-CoA; Coenzyme A; DG(20:0/a-21:0/0:0); Dihydroxyacetone phosphate; Eicosanoyl-CoA; Glycerol 3-phosphate; Hydrogen Ion; Isopentadecanoyl-CoA; LPA(20:0/0:0); NAD; NADH; PA(20:0/a-21:0); Phosphate; TG(20:0/a-21:0/i-15:0); Water

Steps
1. NADH + Dihydroxyacetone phosphate + Hydrogen Ion => NAD + Glycerol 3-phosphate; catalyst: Glycerol-3-phosphate dehydrogenase [NAD(+)], cytoplasmic (Gpd1l)
2. Eicosanoyl-CoA + Glycerol 3-phosphate => Coenzyme A + LPA(20:0/0:0); catalyst: Glycerol-3-phosphate acyltransferase 2, mitochondrial (Gpat2)
3. Transport: LPA(20:0/0:0) [Mitochondrial Outer Membrane] => LPA(20:0/0:0) [Endoplasmic Reticulum Membrane]
4. LPA(20:0/0:0) + Anteisoheneicosanoyl-CoA => Coenzyme A + PA(20:0/a-21:0); catalyst: 1-acylglycerol-3-phosphate O-acyltransferase 1
5. Water + PA(20:0/a-21:0) => DG(20:0/a-21:0/0:0) + Phosphate; catalyst: Lipin 2
6. Isopentadecanoyl-CoA + DG(20:0/a-21:0/0:0) => Coenzyme A + TG(20:0/a-21:0/i-15:0); catalyst: Diacylglycerol O-acyltransferase (Dgat1)

Linked pathways
Glycolysis via Dihydroxyacetone phosphate

Pathway: De Novo Triacylglycerol Biosynthesis TG(20:0/a-21:0/i-15:0) (SMP0105630, PW106671)